AGORA2 Staphylococcus aureus M1451: Tyrosine metabolism
Organism: Staphylococcus aureus M1451
3 reactions and 4 genes.

reaction | equation | compartment | EC | gene rule | PMID
PPND: prephenate dehydrogenase | NAD+ + Prephenate -> 3-(4-hydroxyphenyl)pyruvate + CO2 + NADH | cytosol | 1.3.1.12 | 1158494.3.1288_15.peg | -
TYRTA: Tyrosine Transaminase | 2-Oxoglutarate + L-tyrosine <-> 3-(4-hydroxyphenyl)pyruvate + L-glutamate | cytosol | 2.6.1.1, 2.6.1.5, 2.6.1.57, 2.6.1.9 | 1158494.3.1890_21.peg or 1158494.3.660_17.peg | -
PPND2: PrephenateNADP+ oxidoreductase(decarboxylating) | NADP+ + Prephenate -> 3-(4-hydroxyphenyl)pyruvate + CO2 + NADPH | cytosol | 1.3.1.13 | U97_RS10505 | -